Cardiolipin Biosynthesis CL(16:0/19:0/21:0/i-21:0) (SMP0206840)

Organism: Homo sapiens
Category: Metabolite Pathway / Metabolic

Summary:
Cardiolipin (CL) is an important component of the inner mitochondrial membrane where it constitutes about 20% of the total lipid composition. It is essential for the optimal function of numerous enzymes that are involved in mitochondrial energy metabolism (Wikipedia). Cardiolipin biosynthesis occurs mainly in the mitochondria, but there also exists an alternative synthesis route for CDP-diacylglycerol that takes place in the endoplasmic reticulum. This second route may supplement this pathway. All membrane-localized enzymes are coloured dark green in the image. First, dihydroxyacetone phosphate (or glycerone phosphate) from glycolysis is used by the cytosolic enzyme glycerol-3-phosphate dehydrogenase [NAD(+)] to synthesize sn-glycerol 3-phosphate. Second, the mitochondrial outer membrane enzyme glycerol-3-phosphate acyltransferase esterifies an acyl-group to the sn-1 position of sn-glycerol 3-phosphate to form 1-acyl-sn-glycerol 3-phosphate (lysophosphatidic acid or LPA). Third, the enzyme 1-acyl-sn-glycerol-3-phosphate acyltransferase converts LPA into phosphatidic acid (PA or 1,2-diacyl-sn-glycerol 3-phosphate) by esterifying an acyl-group to the sn-2 position of the glycerol backbone. PA is then transferred to the inner mitochondrial membrane to continue cardiolipin synthesis. Fourth, magnesium-dependent phosphatidate cytidylyltransferase catalyzes the conversion of PA into CDP-diacylglycerol. Fifth, CDP-diacylglycerol--glycerol-3-phosphate 3-phosphatidyltransferase synthesizes phosphatidylglycerophosphate (PGP). Sixth, phosphatidylglycerophosphatase and protein-tyrosine phosphatase dephosphorylates PGP to form phosphatidylglycerol (PG). Last, cardiolipin synthase catalyzes the synthesis of cardiolipin by transferring a phosphatidyl group from a second CDP-diacylglycerol to PG. It requires a divalent metal cation cofactor.

References:
PMID 16678169, PMID 21173190, PMID 22409430, PMID 18238778, PMID 16460752, PMID 24549054, PMID 7772607, PMID 14702039, PMID 17974005